EMBL GEMs Succinivibrio dextrinosolvens DSM 3072: Glyoxylate Metabolism
Organism: Succinivibrio dextrinosolvens DSM 3072
3 reactions and 2 genes.
The model file names no subsystems; reactions are grouped by the subsystem or pathway that their identifiers have in BiGG, VMH, KEGG or MetaCyc, so a group may be only a fragment of its pathway.

1. Glycerate kinase (GLYCK), EC 2.7.1.31
   ATP + (R)-Glycerate -> 3-Phospho-D-glycerate + ADP + H+  (cytosol)
   Genes: WP_078927687.1

2. Glycolate dehydrogenase (NAD) (GLYCLTDx), EC 1.1.1.79
   Glyoxylate + H+ + NADH -> Glycolate + NAD+  (cytosol)
   Genes: WP_078929518.1

3. Glycolate dehydrogenase (NADP) (GLYCLTDy), EC 1.1.1.79
   Glyoxylate + H+ + NADPH -> Glycolate + NADP+  (cytosol)
   Genes: WP_078929518.1

Genes: WP_078927687.1, WP_078929518.1